AGORA2 Bacteroides nov ERR2221300: Citric acid cycle
Organism: Bacteroides nov ERR2221300
16 reactions and 17 genes.

1. aconitase (half-reaction A, Citrate hydro-lyase) (ACONTa), EC 4.2.1.3
   Citrate ⇌ cis-Aconitate + H2O  (cytosol)
   Genes: ERR2221300.contigs.RAST.CDS.2117 and unknown gene

2. aconitase (half-reaction B, Isocitrate hydro-lyase) (ACONTb), EC 4.2.1.3
   cis-Aconitate + H2O ⇌ Isocitrate  (cytosol)
   Genes: unknown gene and ERR2221300.contigs.RAST.CDS.2117

3. isocitrate dehydrogenase NAD (ICDHx), EC 1.1.1.41
   Isocitrate + NAD+ ⇌ 2-Oxoglutarate + CO2 + NADH  (cytosol)

4. isocitrate dehydrogenase (NADP) (ICDHyr), EC 1.1.1.42
   Isocitrate + NADP+ ⇌ 2-Oxoglutarate + CO2 + NADPH  (cytosol)

5. 2-oxoglutarate synthase (rev) (OOR2r), EC 1.2.7.3
   CO2 + Reduced ferredoxin + Succinyl-CoA ⇌ 2-Oxoglutarate + CoA + Oxidized ferredoxin + H+  (cytosol)
   Genes: (ERR2221300.contigs.RAST.CDS.416 or ERR2221300.contigs.RAST.CDS.2881) or ERR2221300.contigs.RAST.CDS.419 or (ERR2221300.contigs.RAST.CDS.2880 or ERR2221300.contigs.RAST.CDS.418) or ERR2221300.contigs.RAST.CDS.415

6. Oxaloacetate synthase, reversible (OAASr), EC 2.3.3.1, 2.3.3.3, 4.1.3.7
   Citrate + CoA + H+ ⇌ Acetyl-CoA + H2O + Oxaloacetate  (cytosol)
   Genes: ERR2221300.contigs.RAST.CDS.2119

7. Malate Dehydrogenase (MDH), EC 1.1.1.299, 1.1.1.37
   L-malate + NAD+ ⇌ H+ + NADH + Oxaloacetate  (cytosol)
   Genes: ERR2221300.contigs.RAST.CDS.3420 or ERR2221300.contigs.RAST.CDS.846

8. phosphoenolpyruvate carboxykinase (PPCKr), EC 4.1.1.49
   ATP + Oxaloacetate ⇌ ADP + CO2 + Phosphoenolpyruvate  (cytosol)
   Genes: ERR2221300.contigs.RAST.CDS.1151

9. succinate dehyrdogenase (SUCD4), EC 1.3.99.1
   FADH2 + Ubiquinone-8 ⇌ FAD + Ubiquinol-8  (cytosol)
   Genes: ERR2221300.contigs.RAST.CDS.1291 and ERR2221300.contigs.RAST.CDS.1292

10. fumarate reductase (FRD2), EC 1.3.99.1
   Fumarate + Menaquinol 8 → Menaquinone 8 + Succinate  (cytosol)
   Genes: ERR2221300.contigs.RAST.CDS.1291 or (ERR2221300.contigs.RAST.CDS.1291 and ERR2221300.contigs.RAST.CDS.1292)

11. succinate dehydrogenase (SUCD1), EC 1.3.5.2
   FAD + Succinate ⇌ FADH2 + Fumarate  (cytosol)
   Genes: ERR2221300.contigs.RAST.CDS.1291 and unknown gene and ERR2221300.contigs.RAST.CDS.1292

12. fumarate reductase (FRD3), EC 1.3.99.1
   2-Demethylmenaquinol 8 + Fumarate → 2-Demethylmenaquinone 8 + Succinate  (cytosol)
   Genes: ERR2221300.contigs.RAST.CDS.1291 or (ERR2221300.contigs.RAST.CDS.1291 and ERR2221300.contigs.RAST.CDS.1292)

13. succinate dehydrogenase (irreversible) (SUCDi), EC 1.3.5.2
   Ubiquinone-8 + Succinate → Fumarate + Ubiquinol-8  (cytosol)
   Genes: ERR2221300.contigs.RAST.CDS.1291 or (ERR2221300.contigs.RAST.CDS.1292 and ERR2221300.contigs.RAST.CDS.1291)

14. fumarate reductase (FRD7), EC 1.3.99.1
   Fumarate + Ubiquinol-8 → Ubiquinone-8 + Succinate  (cytosol)

15. succinyl-CoA synthetase (ADP-forming) (SUCOAS), EC 6.2.1.5
   ATP + CoA + Succinate ⇌ ADP + phosphate + Succinyl-CoA  (cytosol)
   Genes: (ERR2221300.contigs.RAST.CDS.2774 or ERR2221300.contigs.RAST.CDS.2775) and ERR2221300.contigs.RAST.CDS.2773

16. Fumarase (FUM), EC 4.2.1.2
   Fumarate + H2O ⇌ L-malate  (cytosol)
   Genes: ERR2221300.contigs.RAST.CDS.1738